Reactions with no subsystem in Saccharomyces cerevisiae S288C (part 85 of 103)
Subsystem of RBA model of TFA model of The Consensus Genome-Scale Metabolic Model of Yeast (SchubertP/DeleteriousGenes), a genome-scale metabolic model of Saccharomyces cerevisiae S288C. It holds 8844 reactions and 1384 genes.

- macromolecule YNR008W (P40345) [endoplasmic reticulum] + 36.684 fwd efficiency r_2913_enzyme [cytoplasm] + 36.684 rev efficiency r_2913_enzyme [cytoplasm] → 0.661 compartment density for er [endoplasmic reticulum] + 0.661 compartment density for cell [cell]. r_2913_enzyme concentration (µmol), encoded by LRO1 [YNR008W].
- macromolecule YNR008W (P40345) [endoplasmic reticulum] + 36.684 fwd efficiency r_2957_enzyme [cytoplasm] + 36.684 rev efficiency r_2957_enzyme [cytoplasm] → 0.661 compartment density for er [endoplasmic reticulum] + 0.661 compartment density for cell [cell]. r_2957_enzyme concentration (µmol), encoded by LRO1 [YNR008W].
- macromolecule YNR008W (P40345) [endoplasmic reticulum] + 36.684 fwd efficiency r_2921_enzyme [cytoplasm] + 36.684 rev efficiency r_2921_enzyme [cytoplasm] → 0.661 compartment density for er [endoplasmic reticulum] + 0.661 compartment density for cell [cell]. r_2921_enzyme concentration (µmol), encoded by LRO1 [YNR008W].
- macromolecule YNR008W (P40345) [endoplasmic reticulum] + 36.684 fwd efficiency r_2997_enzyme [cytoplasm] + 36.684 rev efficiency r_2997_enzyme [cytoplasm] → 0.661 compartment density for er [endoplasmic reticulum] + 0.661 compartment density for cell [cell]. r_2997_enzyme concentration (µmol), encoded by LRO1 [YNR008W].
- macromolecule YNR008W (P40345) [endoplasmic reticulum] + 36.684 fwd efficiency r_2972_enzyme [cytoplasm] + 36.684 rev efficiency r_2972_enzyme [cytoplasm] → 0.661 compartment density for er [endoplasmic reticulum] + 0.661 compartment density for cell [cell]. r_2972_enzyme concentration (µmol), encoded by LRO1 [YNR008W].
- macromolecule YNR008W (P40345) [endoplasmic reticulum] + 36.684 fwd efficiency r_2930_enzyme [cytoplasm] + 36.684 rev efficiency r_2930_enzyme [cytoplasm] → 0.661 compartment density for er [endoplasmic reticulum] + 0.661 compartment density for cell [cell]. r_2930_enzyme concentration (µmol), encoded by LRO1 [YNR008W].
- macromolecule YNR008W (P40345) [endoplasmic reticulum] + 36.684 fwd efficiency r_2952_enzyme [cytoplasm] + 36.684 rev efficiency r_2952_enzyme [cytoplasm] → 0.661 compartment density for er [endoplasmic reticulum] + 0.661 compartment density for cell [cell]. r_2952_enzyme concentration (µmol), encoded by LRO1 [YNR008W].
- macromolecule YNR008W (P40345) [endoplasmic reticulum] + 36.684 fwd efficiency r_2928_enzyme [cytoplasm] + 36.684 rev efficiency r_2928_enzyme [cytoplasm] → 0.661 compartment density for er [endoplasmic reticulum] + 0.661 compartment density for cell [cell]. r_2928_enzyme concentration (µmol), encoded by LRO1 [YNR008W].
- macromolecule YNR008W (P40345) [endoplasmic reticulum] + 36.684 fwd efficiency r_2978_enzyme [cytoplasm] + 36.684 rev efficiency r_2978_enzyme [cytoplasm] → 0.661 compartment density for er [endoplasmic reticulum] + 0.661 compartment density for cell [cell]. r_2978_enzyme concentration (µmol), encoded by LRO1 [YNR008W].
- macromolecule YNR008W (P40345) [endoplasmic reticulum] + 36.684 fwd efficiency r_2982_enzyme [cytoplasm] + 36.684 rev efficiency r_2982_enzyme [cytoplasm] → 0.661 compartment density for er [endoplasmic reticulum] + 0.661 compartment density for cell [cell]. r_2982_enzyme concentration (µmol), encoded by LRO1 [YNR008W].
- macromolecule YNR008W (P40345) [endoplasmic reticulum] + 36.684 fwd efficiency r_2912_enzyme [cytoplasm] + 36.684 rev efficiency r_2912_enzyme [cytoplasm] → 0.661 compartment density for er [endoplasmic reticulum] + 0.661 compartment density for cell [cell]. r_2912_enzyme concentration (µmol), encoded by LRO1 [YNR008W].
- macromolecule YNR008W (P40345) [endoplasmic reticulum] + 36.684 fwd efficiency r_2909_enzyme [cytoplasm] + 36.684 rev efficiency r_2909_enzyme [cytoplasm] → 0.661 compartment density for er [endoplasmic reticulum] + 0.661 compartment density for cell [cell]. r_2909_enzyme concentration (µmol), encoded by LRO1 [YNR008W].
- macromolecule YNR008W (P40345) [endoplasmic reticulum] + 36.684 fwd efficiency r_2937_enzyme [cytoplasm] + 36.684 rev efficiency r_2937_enzyme [cytoplasm] → 0.661 compartment density for er [endoplasmic reticulum] + 0.661 compartment density for cell [cell]. r_2937_enzyme concentration (µmol), encoded by LRO1 [YNR008W].
- macromolecule YNR008W (P40345) [endoplasmic reticulum] + 36.684 fwd efficiency r_2959_enzyme [cytoplasm] + 36.684 rev efficiency r_2959_enzyme [cytoplasm] → 0.661 compartment density for er [endoplasmic reticulum] + 0.661 compartment density for cell [cell]. r_2959_enzyme concentration (µmol), encoded by LRO1 [YNR008W].
- macromolecule YNR008W (P40345) [endoplasmic reticulum] + 36.684 fwd efficiency r_3006_enzyme [cytoplasm] + 36.684 rev efficiency r_3006_enzyme [cytoplasm] → 0.661 compartment density for er [endoplasmic reticulum] + 0.661 compartment density for cell [cell]. r_3006_enzyme concentration (µmol), encoded by LRO1 [YNR008W].
- macromolecule YNR008W (P40345) [endoplasmic reticulum] + 36.684 fwd efficiency r_2947_enzyme [cytoplasm] + 36.684 rev efficiency r_2947_enzyme [cytoplasm] → 0.661 compartment density for er [endoplasmic reticulum] + 0.661 compartment density for cell [cell]. r_2947_enzyme concentration (µmol), encoded by LRO1 [YNR008W].
- macromolecule YNR008W (P40345) [endoplasmic reticulum] + 36.684 fwd efficiency r_2903_enzyme [cytoplasm] + 36.684 rev efficiency r_2903_enzyme [cytoplasm] → 0.661 compartment density for er [endoplasmic reticulum] + 0.661 compartment density for cell [cell]. r_2903_enzyme concentration (µmol), encoded by LRO1 [YNR008W].
- macromolecule YNR008W (P40345) [endoplasmic reticulum] + 36.684 fwd efficiency r_2994_enzyme [cytoplasm] + 36.684 rev efficiency r_2994_enzyme [cytoplasm] → 0.661 compartment density for er [endoplasmic reticulum] + 0.661 compartment density for cell [cell]. r_2994_enzyme concentration (µmol), encoded by LRO1 [YNR008W].
- macromolecule YNR008W (P40345) [endoplasmic reticulum] + 36.684 fwd efficiency r_2968_enzyme [cytoplasm] + 36.684 rev efficiency r_2968_enzyme [cytoplasm] → 0.661 compartment density for er [endoplasmic reticulum] + 0.661 compartment density for cell [cell]. r_2968_enzyme concentration (µmol), encoded by LRO1 [YNR008W].
- macromolecule YNR008W (P40345) [endoplasmic reticulum] + 36.684 fwd efficiency r_2907_enzyme [cytoplasm] + 36.684 rev efficiency r_2907_enzyme [cytoplasm] → 0.661 compartment density for er [endoplasmic reticulum] + 0.661 compartment density for cell [cell]. r_2907_enzyme concentration (µmol), encoded by LRO1 [YNR008W].
- macromolecule YNR008W (P40345) [endoplasmic reticulum] + 36.684 fwd efficiency r_2919_enzyme [cytoplasm] + 36.684 rev efficiency r_2919_enzyme [cytoplasm] → 0.661 compartment density for er [endoplasmic reticulum] + 0.661 compartment density for cell [cell]. r_2919_enzyme concentration (µmol), encoded by LRO1 [YNR008W].
- macromolecule YNR008W (P40345) [endoplasmic reticulum] + 36.684 fwd efficiency r_2914_enzyme [cytoplasm] + 36.684 rev efficiency r_2914_enzyme [cytoplasm] → 0.661 compartment density for er [endoplasmic reticulum] + 0.661 compartment density for cell [cell]. r_2914_enzyme concentration (µmol), encoded by LRO1 [YNR008W].
- macromolecule YNR008W (P40345) [endoplasmic reticulum] + 36.684 fwd efficiency r_2936_enzyme [cytoplasm] + 36.684 rev efficiency r_2936_enzyme [cytoplasm] → 0.661 compartment density for er [endoplasmic reticulum] + 0.661 compartment density for cell [cell]. r_2936_enzyme concentration (µmol), encoded by LRO1 [YNR008W].
- macromolecule YNR008W (P40345) [endoplasmic reticulum] + 36.684 fwd efficiency r_2996_enzyme [cytoplasm] + 36.684 rev efficiency r_2996_enzyme [cytoplasm] → 0.661 compartment density for er [endoplasmic reticulum] + 0.661 compartment density for cell [cell]. r_2996_enzyme concentration (µmol), encoded by LRO1 [YNR008W].
- macromolecule YNR008W (P40345) [endoplasmic reticulum] + 36.684 fwd efficiency r_2889_enzyme [cytoplasm] + 36.684 rev efficiency r_2889_enzyme [cytoplasm] → 0.661 compartment density for er [endoplasmic reticulum] + 0.661 compartment density for cell [cell]. r_2889_enzyme concentration (µmol), encoded by LRO1 [YNR008W].
- macromolecule YNR008W (P40345) [endoplasmic reticulum] + 36.684 fwd efficiency r_2929_enzyme [cytoplasm] + 36.684 rev efficiency r_2929_enzyme [cytoplasm] → 0.661 compartment density for er [endoplasmic reticulum] + 0.661 compartment density for cell [cell]. r_2929_enzyme concentration (µmol), encoded by LRO1 [YNR008W].
- macromolecule YNR008W (P40345) [endoplasmic reticulum] + 36.684 fwd efficiency r_2973_enzyme [cytoplasm] + 36.684 rev efficiency r_2973_enzyme [cytoplasm] → 0.661 compartment density for er [endoplasmic reticulum] + 0.661 compartment density for cell [cell]. r_2973_enzyme concentration (µmol), encoded by LRO1 [YNR008W].
- macromolecule YNR008W (P40345) [endoplasmic reticulum] + 36.684 fwd efficiency r_2911_enzyme [cytoplasm] + 36.684 rev efficiency r_2911_enzyme [cytoplasm] → 0.661 compartment density for er [endoplasmic reticulum] + 0.661 compartment density for cell [cell]. r_2911_enzyme concentration (µmol), encoded by LRO1 [YNR008W].
- macromolecule YNR008W (P40345) [endoplasmic reticulum] + 36.684 fwd efficiency r_2931_enzyme [cytoplasm] + 36.684 rev efficiency r_2931_enzyme [cytoplasm] → 0.661 compartment density for er [endoplasmic reticulum] + 0.661 compartment density for cell [cell]. r_2931_enzyme concentration (µmol), encoded by LRO1 [YNR008W].
- macromolecule YNR008W (P40345) [endoplasmic reticulum] + 36.684 fwd efficiency r_3004_enzyme [cytoplasm] + 36.684 rev efficiency r_3004_enzyme [cytoplasm] → 0.661 compartment density for er [endoplasmic reticulum] + 0.661 compartment density for cell [cell]. r_3004_enzyme concentration (µmol), encoded by LRO1 [YNR008W].
- macromolecule YNR008W (P40345) [endoplasmic reticulum] + 36.684 fwd efficiency r_2969_enzyme [cytoplasm] + 36.684 rev efficiency r_2969_enzyme [cytoplasm] → 0.661 compartment density for er [endoplasmic reticulum] + 0.661 compartment density for cell [cell]. r_2969_enzyme concentration (µmol), encoded by LRO1 [YNR008W].
- macromolecule YNR008W (P40345) [endoplasmic reticulum] + 36.684 fwd efficiency r_2926_enzyme [cytoplasm] + 36.684 rev efficiency r_2926_enzyme [cytoplasm] → 0.661 compartment density for er [endoplasmic reticulum] + 0.661 compartment density for cell [cell]. r_2926_enzyme concentration (µmol), encoded by LRO1 [YNR008W].
- macromolecule YNR008W (P40345) [endoplasmic reticulum] + 36.684 fwd efficiency r_2923_enzyme [cytoplasm] + 36.684 rev efficiency r_2923_enzyme [cytoplasm] → 0.661 compartment density for er [endoplasmic reticulum] + 0.661 compartment density for cell [cell]. r_2923_enzyme concentration (µmol), encoded by LRO1 [YNR008W].
- macromolecule YNR008W (P40345) [endoplasmic reticulum] + 36.684 fwd efficiency r_2995_enzyme [cytoplasm] + 36.684 rev efficiency r_2995_enzyme [cytoplasm] → 0.661 compartment density for er [endoplasmic reticulum] + 0.661 compartment density for cell [cell]. r_2995_enzyme concentration (µmol), encoded by LRO1 [YNR008W].
- macromolecule YNR008W (P40345) [endoplasmic reticulum] + 36.684 fwd efficiency r_2893_enzyme [cytoplasm] + 36.684 rev efficiency r_2893_enzyme [cytoplasm] → 0.661 compartment density for er [endoplasmic reticulum] + 0.661 compartment density for cell [cell]. r_2893_enzyme concentration (µmol), encoded by LRO1 [YNR008W].
- macromolecule YNR008W (P40345) [endoplasmic reticulum] + 36.684 fwd efficiency r_2924_enzyme [cytoplasm] + 36.684 rev efficiency r_2924_enzyme [cytoplasm] → 0.661 compartment density for er [endoplasmic reticulum] + 0.661 compartment density for cell [cell]. r_2924_enzyme concentration (µmol), encoded by LRO1 [YNR008W].
- 0.032 Ala-tRNA(Ala) + 1.002 GTP + 1.503 H2O + 0.008 Cys-tRNA(Cys) + 0.035 Asp-tRNA(Asp) + 0.022 Glu-tRNA(Glu) + 0.02 Phe-tRNA(Phe) + 0.025 Gly-tRNA(Gly) + 0.012 His-tRNA(His) + 0.051 Ile-tRNA(Ile) + 0.034 Lys-tRNA(Lys) + 0.048 Leu-tRNA(Leu) + 0.012 Met-tRNA(Met) + 0.032 Asn-tRNA(Asn) + 0.022 Pro-tRNA(Pro) + 0.013 Gln-tRNA(Gln) + 0.024 Arg-tRNA(Arg) + 0.035 Ser-tRNA(Ser) + 0.022 Thr-tRNA(Thr) + 0.035 Val-tRNA(Val) + 0.005 Trp-tRNA(Trp) + 0.014 Tyr-tRNA(Tyr) + 0.501 ATP → 0.032 tRNA(Ala) + 1.002 GDP + 1.503 phosphate + 2.004 H+ + 0.008 tRNA(Cys) + 0.035 tRNA(Asp) + 0.022 tRNA(Glu) + 0.02 tRNA(Phe) + 0.025 tRNA(Gly) + 0.012 tRNA(His) + 0.051 tRNA(Ile) + 0.034 tRNA(Lys) + 0.048 tRNA(Leu) + 0.012 tRNA(Met) + 0.032 tRNA(Asn) + 0.022 tRNA(Pro) + 0.013 tRNA(Gln) + 0.024 tRNA(Arg) + 0.035 tRNA(Ser) + 0.022 tRNA(Thr) + 0.035 tRNA(Val) + 0.005 tRNA(Trp) + 0.014 tRNA(Tyr) + 0.501 capacity pm_translation + 0.501 ADP + 0.02505 capacity pm_folding + macromolecule YNR012W (P27515) in the cytoplasm. production reaction for YNR012W (µmol), no gene assigned.
- macromolecule YNR012W (P27515) [cytoplasm] + 13.338 fwd efficiency CYTDK2_enzyme [cytoplasm] → 0.501 compartment density for c [cytoplasm] + 0.501 compartment density for cell [cell]. CYTDK2_enzyme concentration (µmol), encoded by URK1 [YNR012W].
- macromolecule YNR012W (P27515) [cytoplasm] + 13.338 fwd efficiency URIK1_iso2_enzyme [cytoplasm] → 0.501 compartment density for c [cytoplasm] + 0.501 compartment density for cell [cell]. URIK1_iso2_enzyme concentration (µmol), encoded by URK1 [YNR012W].
- macromolecule YNR012W (P27515) [cytoplasm] + 13.338 fwd efficiency URIK2_iso2_enzyme [cytoplasm] → 0.501 compartment density for c [cytoplasm] + 0.501 compartment density for cell [cell]. URIK2_iso2_enzyme concentration (µmol), encoded by URK1 [YNR012W].
- macromolecule YNR012W (P27515) [cytoplasm] + 13.338 fwd efficiency r_4747_iso2_enzyme [cytoplasm] → 0.501 compartment density for c [cytoplasm] + 0.501 compartment density for cell [cell]. r_4747_iso2_enzyme concentration (µmol), encoded by URK1 [YNR012W].
- 0.056 Ala-tRNA(Ala) [cytoplasm] + 1.788 GTP [cytoplasm] + 2.682 H2O [cytoplasm] + 0.01 Cys-tRNA(Cys) [cytoplasm] + 0.035 Asp-tRNA(Asp) [cytoplasm] + 0.03 Glu-tRNA(Glu) [cytoplasm] + 0.047 Phe-tRNA(Phe) [cytoplasm] + 0.037 Gly-tRNA(Gly) [cytoplasm] + 0.02 His-tRNA(His) [cytoplasm] + 0.076 Ile-tRNA(Ile) [cytoplasm] + 0.043 Lys-tRNA(Lys) [cytoplasm] + 0.105 Leu-tRNA(Leu) [cytoplasm] + 0.03 Met-tRNA(Met) [cytoplasm] + 0.055 Asn-tRNA(Asn) [cytoplasm] + 0.042 Pro-tRNA(Pro) [cytoplasm] + 0.041 Gln-tRNA(Gln) [cytoplasm] + 0.025 Arg-tRNA(Arg) [cytoplasm] + 0.097 Ser-tRNA(Ser) [cytoplasm] + 0.057 Thr-tRNA(Thr) [cytoplasm] + 0.055 Val-tRNA(Val) [cytoplasm] + 0.013 Trp-tRNA(Trp) [cytoplasm] + 0.02 Tyr-tRNA(Tyr) [cytoplasm] + 0.894 ATP [cytoplasm] → 0.056 tRNA(Ala) [cytoplasm] + 1.788 GDP [cytoplasm] + 2.682 phosphate [cytoplasm] + 3.576 H+ [cytoplasm] + 0.01 tRNA(Cys) [cytoplasm] + 0.035 tRNA(Asp) [cytoplasm] + 0.03 tRNA(Glu) [cytoplasm] + 0.047 tRNA(Phe) [cytoplasm] + 0.037 tRNA(Gly) [cytoplasm] + 0.02 tRNA(His) [cytoplasm] + 0.076 tRNA(Ile) [cytoplasm] + 0.043 tRNA(Lys) [cytoplasm] + 0.105 tRNA(Leu) [cytoplasm] + 0.03 tRNA(Met) [cytoplasm] + 0.055 tRNA(Asn) [cytoplasm] + 0.042 tRNA(Pro) [cytoplasm] + 0.041 tRNA(Gln) [cytoplasm] + 0.025 tRNA(Arg) [cytoplasm] + 0.097 tRNA(Ser) [cytoplasm] + 0.057 tRNA(Thr) [cytoplasm] + 0.055 tRNA(Val) [cytoplasm] + 0.013 tRNA(Trp) [cytoplasm] + 0.02 tRNA(Tyr) [cytoplasm] + 0.894 capacity pm_translation [cytoplasm] + 0.894 ADP [cytoplasm] + 0.0447 capacity pm_folding [cytoplasm] + macromolecule YNR013C (P27514) [vacuole]. production reaction for YNR013C (µmol), no gene assigned.
- macromolecule YNR013C (P27514) [vacuole] + 45 fwd efficiency tx_pi_c2vm_enzyme [cytoplasm] + 45 rev efficiency tx_pi_c2vm_enzyme [cytoplasm] → 0.894 compartment density for v [vacuole] + 0.894 compartment density for cell [cell]. tx_pi_c2vm_enzyme concentration (µmol), encoded by PHO91 [YNR013C].
- macromolecule YNR013C (P27514) [vacuole] + 45 fwd efficiency tx_pi_c2v_enzyme [cytoplasm] + 45 rev efficiency tx_pi_c2v_enzyme [cytoplasm] → 0.894 compartment density for v [vacuole] + 0.894 compartment density for cell [cell]. tx_pi_c2v_enzyme concentration (µmol), encoded by PHO91 [YNR013C].
- 0.157 Ala-tRNA(Ala) + 4.466 GTP + 6.699 H2O + 0.012 Cys-tRNA(Cys) + 0.123 Asp-tRNA(Asp) + 0.173 Glu-tRNA(Glu) + 0.092 Phe-tRNA(Phe) + 0.149 Gly-tRNA(Gly) + 0.053 His-tRNA(His) + 0.161 Ile-tRNA(Ile) + 0.137 Lys-tRNA(Lys) + 0.199 Leu-tRNA(Leu) + 0.05 Met-tRNA(Met) + 0.102 Asn-tRNA(Asn) + 0.105 Pro-tRNA(Pro) + 0.08 Gln-tRNA(Gln) + 0.122 Arg-tRNA(Arg) + 0.156 Ser-tRNA(Ser) + 0.113 Thr-tRNA(Thr) + 0.157 Val-tRNA(Val) + 0.024 Trp-tRNA(Trp) + 0.068 Tyr-tRNA(Tyr) + 0.001 biotin + 0.002 Mn(2+) + 2.233 ATP → 0.157 tRNA(Ala) + 4.466 GDP + 6.699 phosphate + 8.932 H+ + 0.012 tRNA(Cys) + 0.123 tRNA(Asp) + 0.173 tRNA(Glu) + 0.092 tRNA(Phe) + 0.149 tRNA(Gly) + 0.053 tRNA(His) + 0.161 tRNA(Ile) + 0.137 tRNA(Lys) + 0.199 tRNA(Leu) + 0.05 tRNA(Met) + 0.102 tRNA(Asn) + 0.105 tRNA(Pro) + 0.08 tRNA(Gln) + 0.122 tRNA(Arg) + 0.156 tRNA(Ser) + 0.113 tRNA(Thr) + 0.157 tRNA(Val) + 0.024 tRNA(Trp) + 0.068 tRNA(Tyr) + 2.233 capacity pm_translation + 2.233 ADP + 0.11165 capacity pm_folding + macromolecule YNR016C (Q00955) in the cytoplasm. production reaction for YNR016C (µmol), no gene assigned.
- 0.018 Ala-tRNA(Ala) + 0.444 GTP + 0.666 H2O + 0.003 Cys-tRNA(Cys) + 0.011 Asp-tRNA(Asp) + 0.008 Glu-tRNA(Glu) + 0.005 Phe-tRNA(Phe) + 0.031 Gly-tRNA(Gly) + 0.004 His-tRNA(His) + 0.012 Ile-tRNA(Ile) + 0.014 Lys-tRNA(Lys) + 0.029 Leu-tRNA(Leu) + 0.006 Met-tRNA(Met) + 0.012 Asn-tRNA(Asn) + 0.011 Pro-tRNA(Pro) + 0.007 Gln-tRNA(Gln) + 0.005 Arg-tRNA(Arg) + 0.018 Ser-tRNA(Ser) + 0.012 Thr-tRNA(Thr) + 0.008 Val-tRNA(Val) + 0.003 Trp-tRNA(Trp) + 0.005 Tyr-tRNA(Tyr) + 0.222 ATP → 0.018 tRNA(Ala) + 0.444 GDP + 0.666 phosphate + 0.888 H+ + 0.003 tRNA(Cys) + 0.011 tRNA(Asp) + 0.008 tRNA(Glu) + 0.005 tRNA(Phe) + 0.031 tRNA(Gly) + 0.004 tRNA(His) + 0.012 tRNA(Ile) + 0.014 tRNA(Lys) + 0.029 tRNA(Leu) + 0.006 tRNA(Met) + 0.012 tRNA(Asn) + 0.011 tRNA(Pro) + 0.007 tRNA(Gln) + 0.005 tRNA(Arg) + 0.018 tRNA(Ser) + 0.012 tRNA(Thr) + 0.008 tRNA(Val) + 0.003 tRNA(Trp) + 0.005 tRNA(Tyr) + 0.222 capacity pm_translation + 0.222 ADP + 0.0111 capacity pm_folding + macromolecule YNR017W (P32897) in the cytoplasm. production reaction for YNR017W (µmol), no gene assigned.
- 0.037 Ala-tRNA(Ala) [cytoplasm] + 1.284 GTP [cytoplasm] + 1.926 H2O [cytoplasm] + 0.008 Cys-tRNA(Cys) [cytoplasm] + 0.029 Asp-tRNA(Asp) [cytoplasm] + 0.033 Glu-tRNA(Glu) [cytoplasm] + 0.05 Phe-tRNA(Phe) [cytoplasm] + 0.031 Gly-tRNA(Gly) [cytoplasm] + 0.014 His-tRNA(His) [cytoplasm] + 0.045 Ile-tRNA(Ile) [cytoplasm] + 0.041 Lys-tRNA(Lys) [cytoplasm] + 0.064 Leu-tRNA(Leu) [cytoplasm] + 0.025 Met-tRNA(Met) [cytoplasm] + 0.028 Asn-tRNA(Asn) [cytoplasm] + 0.017 Pro-tRNA(Pro) [cytoplasm] + 0.016 Gln-tRNA(Gln) [cytoplasm] + 0.022 Arg-tRNA(Arg) [cytoplasm] + 0.051 Ser-tRNA(Ser) [cytoplasm] + 0.045 Thr-tRNA(Thr) [cytoplasm] + 0.042 Val-tRNA(Val) [cytoplasm] + 0.016 Trp-tRNA(Trp) [cytoplasm] + 0.028 Tyr-tRNA(Tyr) [cytoplasm] + 0.642 ATP [cytoplasm] → 0.037 tRNA(Ala) [cytoplasm] + 1.284 GDP [cytoplasm] + 1.926 phosphate [cytoplasm] + 2.568 H+ [cytoplasm] + 0.008 tRNA(Cys) [cytoplasm] + 0.029 tRNA(Asp) [cytoplasm] + 0.033 tRNA(Glu) [cytoplasm] + 0.05 tRNA(Phe) [cytoplasm] + 0.031 tRNA(Gly) [cytoplasm] + 0.014 tRNA(His) [cytoplasm] + 0.045 tRNA(Ile) [cytoplasm] + 0.041 tRNA(Lys) [cytoplasm] + 0.064 tRNA(Leu) [cytoplasm] + 0.025 tRNA(Met) [cytoplasm] + 0.028 tRNA(Asn) [cytoplasm] + 0.017 tRNA(Pro) [cytoplasm] + 0.016 tRNA(Gln) [cytoplasm] + 0.022 tRNA(Arg) [cytoplasm] + 0.051 tRNA(Ser) [cytoplasm] + 0.045 tRNA(Thr) [cytoplasm] + 0.042 tRNA(Val) [cytoplasm] + 0.016 tRNA(Trp) [cytoplasm] + 0.028 tRNA(Tyr) [cytoplasm] + 0.642 capacity pm_translation [cytoplasm] + 0.642 ADP [cytoplasm] + 0.0321 capacity pm_folding [cytoplasm] + macromolecule YNR019W (P53629) [endoplasmic reticulum]. production reaction for YNR019W (µmol), no gene assigned.
- macromolecule YNR019W (P53629) [endoplasmic reticulum] + 8.982 fwd efficiency r_2369_iso2_enzyme [cytoplasm] → 0.642 compartment density for er [endoplasmic reticulum] + 0.642 compartment density for cell [cell]. r_2369_iso2_enzyme concentration (µmol), encoded by ARE2 [YNR019W].
- macromolecule YNR019W (P53629) [endoplasmic reticulum] + 8.982 fwd efficiency r_2393_iso2_enzyme [cytoplasm] → 0.642 compartment density for er [endoplasmic reticulum] + 0.642 compartment density for cell [cell]. r_2393_iso2_enzyme concentration (µmol), encoded by ARE2 [YNR019W].
- macromolecule YNR019W (P53629) [endoplasmic reticulum] + 8.982 fwd efficiency r_2394_iso2_enzyme [cytoplasm] → 0.642 compartment density for er [endoplasmic reticulum] + 0.642 compartment density for cell [cell]. r_2394_iso2_enzyme concentration (µmol), encoded by ARE2 [YNR019W].
- macromolecule YNR019W (P53629) [endoplasmic reticulum] + 8.982 fwd efficiency r_2374_iso2_enzyme [cytoplasm] → 0.642 compartment density for er [endoplasmic reticulum] + 0.642 compartment density for cell [cell]. r_2374_iso2_enzyme concentration (µmol), encoded by ARE2 [YNR019W].
- macromolecule YNR019W (P53629) [endoplasmic reticulum] + 8.982 fwd efficiency r_2382_iso2_enzyme [cytoplasm] → 0.642 compartment density for er [endoplasmic reticulum] + 0.642 compartment density for cell [cell]. r_2382_iso2_enzyme concentration (µmol), encoded by ARE2 [YNR019W].
- macromolecule YNR019W (P53629) [endoplasmic reticulum] + 27.9517 fwd efficiency r_0132_iso2_enzyme [cytoplasm] + 25.1565 rev efficiency r_0132_iso2_enzyme [cytoplasm] → 0.642 compartment density for er [endoplasmic reticulum] + 0.642 compartment density for cell [cell]. r_0132_iso2_enzyme concentration (µmol), encoded by ARE2 [YNR019W].
- macromolecule YNR019W (P53629) [endoplasmic reticulum] + 8.982 fwd efficiency r_2372_iso2_enzyme [cytoplasm] → 0.642 compartment density for er [endoplasmic reticulum] + 0.642 compartment density for cell [cell]. r_2372_iso2_enzyme concentration (µmol), encoded by ARE2 [YNR019W].
- macromolecule YNR019W (P53629) [endoplasmic reticulum] + 8.982 fwd efficiency r_2387_iso2_enzyme [cytoplasm] → 0.642 compartment density for er [endoplasmic reticulum] + 0.642 compartment density for cell [cell]. r_2387_iso2_enzyme concentration (µmol), encoded by ARE2 [YNR019W].
- macromolecule YNR019W (P53629) [endoplasmic reticulum] + 8.982 fwd efficiency r_2395_iso2_enzyme [cytoplasm] → 0.642 compartment density for er [endoplasmic reticulum] + 0.642 compartment density for cell [cell]. r_2395_iso2_enzyme concentration (µmol), encoded by ARE2 [YNR019W].
- macromolecule YNR019W (P53629) [endoplasmic reticulum] + 8.982 fwd efficiency r_2376_iso2_enzyme [cytoplasm] → 0.642 compartment density for er [endoplasmic reticulum] + 0.642 compartment density for cell [cell]. r_2376_iso2_enzyme concentration (µmol), encoded by ARE2 [YNR019W].
- macromolecule YNR019W (P53629) [endoplasmic reticulum] + 8.982 fwd efficiency r_2379_iso2_enzyme [cytoplasm] → 0.642 compartment density for er [endoplasmic reticulum] + 0.642 compartment density for cell [cell]. r_2379_iso2_enzyme concentration (µmol), encoded by ARE2 [YNR019W].
- macromolecule YNR019W (P53629) [endoplasmic reticulum] + 8.982 fwd efficiency r_2371_iso2_enzyme [cytoplasm] → 0.642 compartment density for er [endoplasmic reticulum] + 0.642 compartment density for cell [cell]. r_2371_iso2_enzyme concentration (µmol), encoded by ARE2 [YNR019W].
- macromolecule YNR019W (P53629) [endoplasmic reticulum] + 8.982 fwd efficiency r_2386_iso2_enzyme [cytoplasm] → 0.642 compartment density for er [endoplasmic reticulum] + 0.642 compartment density for cell [cell]. r_2386_iso2_enzyme concentration (µmol), encoded by ARE2 [YNR019W].
- macromolecule YNR019W (P53629) [endoplasmic reticulum] + 8.982 fwd efficiency r_2373_iso2_enzyme [cytoplasm] → 0.642 compartment density for er [endoplasmic reticulum] + 0.642 compartment density for cell [cell]. r_2373_iso2_enzyme concentration (µmol), encoded by ARE2 [YNR019W].
- macromolecule YNR019W (P53629) [endoplasmic reticulum] + 8.982 fwd efficiency r_2385_iso2_enzyme [cytoplasm] → 0.642 compartment density for er [endoplasmic reticulum] + 0.642 compartment density for cell [cell]. r_2385_iso2_enzyme concentration (µmol), encoded by ARE2 [YNR019W].
- macromolecule YNR019W (P53629) [endoplasmic reticulum] + 8.982 fwd efficiency r_2399_iso2_enzyme [cytoplasm] → 0.642 compartment density for er [endoplasmic reticulum] + 0.642 compartment density for cell [cell]. r_2399_iso2_enzyme concentration (µmol), encoded by ARE2 [YNR019W].
- macromolecule YNR019W (P53629) [endoplasmic reticulum] + 8.982 fwd efficiency r_2375_iso2_enzyme [cytoplasm] → 0.642 compartment density for er [endoplasmic reticulum] + 0.642 compartment density for cell [cell]. r_2375_iso2_enzyme concentration (µmol), encoded by ARE2 [YNR019W].
- macromolecule YNR019W (P53629) [endoplasmic reticulum] + 8.982 fwd efficiency r_2384_iso2_enzyme [cytoplasm] → 0.642 compartment density for er [endoplasmic reticulum] + 0.642 compartment density for cell [cell]. r_2384_iso2_enzyme concentration (µmol), encoded by ARE2 [YNR019W].
- macromolecule YNR019W (P53629) [endoplasmic reticulum] + 8.982 fwd efficiency r_2383_iso2_enzyme [cytoplasm] → 0.642 compartment density for er [endoplasmic reticulum] + 0.642 compartment density for cell [cell]. r_2383_iso2_enzyme concentration (µmol), encoded by ARE2 [YNR019W].
- macromolecule YNR019W (P53629) [endoplasmic reticulum] + 8.982 fwd efficiency r_2388_iso2_enzyme [cytoplasm] → 0.642 compartment density for er [endoplasmic reticulum] + 0.642 compartment density for cell [cell]. r_2388_iso2_enzyme concentration (µmol), encoded by ARE2 [YNR019W].
- macromolecule YNR019W (P53629) [endoplasmic reticulum] + 8.982 fwd efficiency r_2392_iso2_enzyme [cytoplasm] → 0.642 compartment density for er [endoplasmic reticulum] + 0.642 compartment density for cell [cell]. r_2392_iso2_enzyme concentration (µmol), encoded by ARE2 [YNR019W].
- macromolecule YNR019W (P53629) [endoplasmic reticulum] + 8.982 fwd efficiency r_2378_iso2_enzyme [cytoplasm] → 0.642 compartment density for er [endoplasmic reticulum] + 0.642 compartment density for cell [cell]. r_2378_iso2_enzyme concentration (µmol), encoded by ARE2 [YNR019W].
- macromolecule YNR019W (P53629) [endoplasmic reticulum] + 8.982 fwd efficiency r_2389_iso2_enzyme [cytoplasm] → 0.642 compartment density for er [endoplasmic reticulum] + 0.642 compartment density for cell [cell]. r_2389_iso2_enzyme concentration (µmol), encoded by ARE2 [YNR019W].
- macromolecule YNR019W (P53629) [endoplasmic reticulum] + 8.982 fwd efficiency r_2381_iso2_enzyme [cytoplasm] → 0.642 compartment density for er [endoplasmic reticulum] + 0.642 compartment density for cell [cell]. r_2381_iso2_enzyme concentration (µmol), encoded by ARE2 [YNR019W].
- macromolecule YNR019W (P53629) [endoplasmic reticulum] + 8.982 fwd efficiency r_2391_iso2_enzyme [cytoplasm] → 0.642 compartment density for er [endoplasmic reticulum] + 0.642 compartment density for cell [cell]. r_2391_iso2_enzyme concentration (µmol), encoded by ARE2 [YNR019W].
- macromolecule YNR019W (P53629) [endoplasmic reticulum] + 8.982 fwd efficiency r_2396_iso2_enzyme [cytoplasm] → 0.642 compartment density for er [endoplasmic reticulum] + 0.642 compartment density for cell [cell]. r_2396_iso2_enzyme concentration (µmol), encoded by ARE2 [YNR019W].
- macromolecule YNR019W (P53629) [endoplasmic reticulum] + 8.982 fwd efficiency r_2398_iso2_enzyme [cytoplasm] → 0.642 compartment density for er [endoplasmic reticulum] + 0.642 compartment density for cell [cell]. r_2398_iso2_enzyme concentration (µmol), encoded by ARE2 [YNR019W].
- macromolecule YNR019W (P53629) [endoplasmic reticulum] + 27.9517 fwd efficiency r_2370_iso2_enzyme [cytoplasm] → 0.642 compartment density for er [endoplasmic reticulum] + 0.642 compartment density for cell [cell]. r_2370_iso2_enzyme concentration (µmol), encoded by ARE2 [YNR019W].
- macromolecule YNR019W (P53629) [endoplasmic reticulum] + 27.9517 fwd efficiency r_0127_iso2_enzyme [cytoplasm] → 0.642 compartment density for er [endoplasmic reticulum] + 0.642 compartment density for cell [cell]. r_0127_iso2_enzyme concentration (µmol), encoded by ARE2 [YNR019W].
- macromolecule YNR019W (P53629) [endoplasmic reticulum] + 8.982 fwd efficiency r_2397_iso2_enzyme [cytoplasm] → 0.642 compartment density for er [endoplasmic reticulum] + 0.642 compartment density for cell [cell]. r_2397_iso2_enzyme concentration (µmol), encoded by ARE2 [YNR019W].
- macromolecule YNR019W (P53629) [endoplasmic reticulum] + 8.982 fwd efficiency r_2390_iso2_enzyme [cytoplasm] → 0.642 compartment density for er [endoplasmic reticulum] + 0.642 compartment density for cell [cell]. r_2390_iso2_enzyme concentration (µmol), encoded by ARE2 [YNR019W].
- macromolecule YNR019W (P53629) [endoplasmic reticulum] + 8.982 fwd efficiency r_2368_iso2_enzyme [cytoplasm] → 0.642 compartment density for er [endoplasmic reticulum] + 0.642 compartment density for cell [cell]. r_2368_iso2_enzyme concentration (µmol), encoded by ARE2 [YNR019W].
- macromolecule YNR019W (P53629) [endoplasmic reticulum] + 8.982 fwd efficiency r_2380_iso2_enzyme [cytoplasm] → 0.642 compartment density for er [endoplasmic reticulum] + 0.642 compartment density for cell [cell]. r_2380_iso2_enzyme concentration (µmol), encoded by ARE2 [YNR019W].
- macromolecule YNR019W (P53629) [endoplasmic reticulum] + 8.982 fwd efficiency r_2377_iso2_enzyme [cytoplasm] → 0.642 compartment density for er [endoplasmic reticulum] + 0.642 compartment density for cell [cell]. r_2377_iso2_enzyme concentration (µmol), encoded by ARE2 [YNR019W].
- 0.004 Ala-tRNA(Ala) [cytoplasm] + 0.278 GTP [cytoplasm] + 0.556 H2O [cytoplasm] + 0.002 Cys-tRNA(Cys) [cytoplasm] + 0.005 Asp-tRNA(Asp) [cytoplasm] + 0.016 Glu-tRNA(Glu) [cytoplasm] + 0.004 Phe-tRNA(Phe) [cytoplasm] + 0.006 Gly-tRNA(Gly) [cytoplasm] + 0.007 His-tRNA(His) [cytoplasm] + 0.006 Ile-tRNA(Ile) [cytoplasm] + 0.018 Lys-tRNA(Lys) [cytoplasm] + 0.017 Leu-tRNA(Leu) [cytoplasm] + 0.003 Met-tRNA(Met) [cytoplasm] + 0.006 Asn-tRNA(Asn) [cytoplasm] + 0.004 Pro-tRNA(Pro) [cytoplasm] + 0.009 Gln-tRNA(Gln) [cytoplasm] + 0.006 Arg-tRNA(Arg) [cytoplasm] + 0.006 Ser-tRNA(Ser) [cytoplasm] + 0.007 Thr-tRNA(Thr) [cytoplasm] + 0.009 Val-tRNA(Val) [cytoplasm] + 0.004 Tyr-tRNA(Tyr) [cytoplasm] + 0.278 ATP [cytoplasm] + 0.139 ATP [mitochondrion] + 0.139 H2O [mitochondrion] → 0.004 tRNA(Ala) [cytoplasm] + 0.278 GDP [cytoplasm] + 0.556 phosphate [cytoplasm] + 0.695 H+ [cytoplasm] + 0.002 tRNA(Cys) [cytoplasm] + 0.005 tRNA(Asp) [cytoplasm] + 0.016 tRNA(Glu) [cytoplasm] + 0.004 tRNA(Phe) [cytoplasm] + 0.006 tRNA(Gly) [cytoplasm] + 0.007 tRNA(His) [cytoplasm] + 0.006 tRNA(Ile) [cytoplasm] + 0.018 tRNA(Lys) [cytoplasm] + 0.017 tRNA(Leu) [cytoplasm] + 0.003 tRNA(Met) [cytoplasm] + 0.006 tRNA(Asn) [cytoplasm] + 0.004 tRNA(Pro) [cytoplasm] + 0.009 tRNA(Gln) [cytoplasm] + 0.006 tRNA(Arg) [cytoplasm] + 0.006 tRNA(Ser) [cytoplasm] + 0.007 tRNA(Thr) [cytoplasm] + 0.009 tRNA(Val) [cytoplasm] + 0.004 tRNA(Tyr) [cytoplasm] + 0.139 capacity pm_translation [cytoplasm] + 0.278 ADP [cytoplasm] + 0.00695 capacity pm_folding [cytoplasm] + 0.00695 capacity pm_tom_translocation [cytoplasm] + 0.139 ADP [mitochondrion] + 0.139 phosphate [mitochondrion] + 0.139 H+ [mitochondrion] + 0.00695 capacity pm_tim23_translocation [cytoplasm] + macromolecule YNR022C (P53724) [mitochondrion]. production reaction for YNR022C (µmol), no gene assigned.
- 0.016 Ala-tRNA(Ala) + 0.634 GTP + 0.951 H2O + 0.006 Cys-tRNA(Cys) + 0.021 Asp-tRNA(Asp) + 0.014 Glu-tRNA(Glu) + 0.014 Phe-tRNA(Phe) + 0.021 Gly-tRNA(Gly) + 0.006 His-tRNA(His) + 0.025 Ile-tRNA(Ile) + 0.022 Lys-tRNA(Lys) + 0.038 Leu-tRNA(Leu) + 0.004 Met-tRNA(Met) + 0.011 Asn-tRNA(Asn) + 0.009 Pro-tRNA(Pro) + 0.016 Gln-tRNA(Gln) + 0.011 Arg-tRNA(Arg) + 0.026 Ser-tRNA(Ser) + 0.018 Thr-tRNA(Thr) + 0.025 Val-tRNA(Val) + 0.003 Trp-tRNA(Trp) + 0.011 Tyr-tRNA(Tyr) + 0.001 Mg(2+) + 0.317 ATP → 0.016 tRNA(Ala) + 0.634 GDP + 0.951 phosphate + 1.268 H+ + 0.006 tRNA(Cys) + 0.021 tRNA(Asp) + 0.014 tRNA(Glu) + 0.014 tRNA(Phe) + 0.021 tRNA(Gly) + 0.006 tRNA(His) + 0.025 tRNA(Ile) + 0.022 tRNA(Lys) + 0.038 tRNA(Leu) + 0.004 tRNA(Met) + 0.011 tRNA(Asn) + 0.009 tRNA(Pro) + 0.016 tRNA(Gln) + 0.011 tRNA(Arg) + 0.026 tRNA(Ser) + 0.018 tRNA(Thr) + 0.025 tRNA(Val) + 0.003 tRNA(Trp) + 0.011 tRNA(Tyr) + 0.317 capacity pm_translation + 0.317 ADP + 0.01585 capacity pm_folding + macromolecule YNR027W (P53727) in the cytoplasm. production reaction for YNR027W (µmol), no gene assigned.
- macromolecule YNR027W (P53727) [cytoplasm] + 5.94 fwd efficiency PYDAMK_enzyme [cytoplasm] → 0.317 compartment density for c [cytoplasm] + 0.317 compartment density for cell [cell]. PYDAMK_enzyme concentration (µmol), encoded by BUD17 [YNR027W].
- macromolecule YNR027W (P53727) [cytoplasm] + 4.95345 fwd efficiency PYDXK_enzyme [cytoplasm] → 0.317 compartment density for c [cytoplasm] + 0.317 compartment density for cell [cell]. PYDXK_enzyme concentration (µmol), encoded by BUD17 [YNR027W].
- 0.031 Ala-tRNA(Ala) [cytoplasm] + 1.102 GTP [cytoplasm] + 1.653 H2O [cytoplasm] + 0.004 Cys-tRNA(Cys) [cytoplasm] + 0.021 Asp-tRNA(Asp) [cytoplasm] + 0.024 Glu-tRNA(Glu) [cytoplasm] + 0.045 Phe-tRNA(Phe) [cytoplasm] + 0.027 Gly-tRNA(Gly) [cytoplasm] + 0.011 His-tRNA(His) [cytoplasm] + 0.047 Ile-tRNA(Ile) [cytoplasm] + 0.03 Lys-tRNA(Lys) [cytoplasm] + 0.065 Leu-tRNA(Leu) [cytoplasm] + 0.017 Met-tRNA(Met) [cytoplasm] + 0.024 Asn-tRNA(Asn) [cytoplasm] + 0.023 Pro-tRNA(Pro) [cytoplasm] + 0.013 Gln-tRNA(Gln) [cytoplasm] + 0.013 Arg-tRNA(Arg) [cytoplasm] + 0.038 Ser-tRNA(Ser) [cytoplasm] + 0.042 Thr-tRNA(Thr) [cytoplasm] + 0.043 Val-tRNA(Val) [cytoplasm] + 0.01 Trp-tRNA(Trp) [cytoplasm] + 0.023 Tyr-tRNA(Tyr) [cytoplasm] + 0.551 ATP [cytoplasm] → 0.031 tRNA(Ala) [cytoplasm] + 1.102 GDP [cytoplasm] + 1.653 phosphate [cytoplasm] + 2.204 H+ [cytoplasm] + 0.004 tRNA(Cys) [cytoplasm] + 0.021 tRNA(Asp) [cytoplasm] + 0.024 tRNA(Glu) [cytoplasm] + 0.045 tRNA(Phe) [cytoplasm] + 0.027 tRNA(Gly) [cytoplasm] + 0.011 tRNA(His) [cytoplasm] + 0.047 tRNA(Ile) [cytoplasm] + 0.03 tRNA(Lys) [cytoplasm] + 0.065 tRNA(Leu) [cytoplasm] + 0.017 tRNA(Met) [cytoplasm] + 0.024 tRNA(Asn) [cytoplasm] + 0.023 tRNA(Pro) [cytoplasm] + 0.013 tRNA(Gln) [cytoplasm] + 0.013 tRNA(Arg) [cytoplasm] + 0.038 tRNA(Ser) [cytoplasm] + 0.042 tRNA(Thr) [cytoplasm] + 0.043 tRNA(Val) [cytoplasm] + 0.01 tRNA(Trp) [cytoplasm] + 0.023 tRNA(Tyr) [cytoplasm] + 0.551 capacity pm_translation [cytoplasm] + 0.551 ADP [cytoplasm] + 0.02755 capacity pm_folding [cytoplasm] + macromolecule YNR030W (P53730) [endoplasmic reticulum]. production reaction for YNR030W (µmol), no gene assigned.
- macromolecule YNR030W (P53730) [endoplasmic reticulum] + 0.722594 fwd efficiency r_4316_enzyme [cytoplasm] + 6.50335 rev efficiency r_4316_enzyme [cytoplasm] → 0.551 compartment density for er [endoplasmic reticulum] + 0.551 compartment density for cell [cell]. r_4316_enzyme concentration (µmol), encoded by ALG12 [YNR030W].
- 0.032 Ala-tRNA(Ala) + 1.574 GTP + 2.361 H2O + 0.016 Cys-tRNA(Cys) + 0.048 Asp-tRNA(Asp) + 0.049 Glu-tRNA(Glu) + 0.034 Phe-tRNA(Phe) + 0.053 Gly-tRNA(Gly) + 0.017 His-tRNA(His) + 0.054 Ile-tRNA(Ile) + 0.056 Lys-tRNA(Lys) + 0.076 Leu-tRNA(Leu) + 0.019 Met-tRNA(Met) + 0.04 Asn-tRNA(Asn) + 0.037 Pro-tRNA(Pro) + 0.036 Gln-tRNA(Gln) + 0.023 Arg-tRNA(Arg) + 0.06 Ser-tRNA(Ser) + 0.046 Thr-tRNA(Thr) + 0.052 Val-tRNA(Val) + 0.011 Trp-tRNA(Trp) + 0.028 Tyr-tRNA(Tyr) + 0.787 ATP → 0.032 tRNA(Ala) + 1.574 GDP + 2.361 phosphate + 3.148 H+ + 0.016 tRNA(Cys) + 0.048 tRNA(Asp) + 0.049 tRNA(Glu) + 0.034 tRNA(Phe) + 0.053 tRNA(Gly) + 0.017 tRNA(His) + 0.054 tRNA(Ile) + 0.056 tRNA(Lys) + 0.076 tRNA(Leu) + 0.019 tRNA(Met) + 0.04 tRNA(Asn) + 0.037 tRNA(Pro) + 0.036 tRNA(Gln) + 0.023 tRNA(Arg) + 0.06 tRNA(Ser) + 0.046 tRNA(Thr) + 0.052 tRNA(Val) + 0.011 tRNA(Trp) + 0.028 tRNA(Tyr) + 0.787 capacity pm_translation + 0.787 ADP + 0.03935 capacity pm_folding + macromolecule YNR033W (P37254) in the cytoplasm. production reaction for YNR033W (µmol), no gene assigned.
- macromolecule YNR033W (P37254) [cytoplasm] + 51.462 fwd efficiency ADCS_enzyme [cytoplasm] → 0.787 compartment density for c [cytoplasm] + 0.787 compartment density for cell [cell]. ADCS_enzyme concentration (µmol), encoded by ABZ1 [YNR033W].